Cardiolipin Biosynthesis CL(16:1(9Z)/16:1(9Z)/18:1(11Z)/16:0) (SMP0068982, PW069995)

Organism: Mus musculus
Category: Metabolite Pathway / Metabolic
Propagated by homology from SMP0027533

Description
Cardiolipin (CL) is an important component of the inner mitochondrial membrane where it constitutes about 20% of the total lipid composition. It is essential for the optimal function of numerous enzymes that are involved in mitochondrial energy metabolism (Wikipedia). Cardiolipin biosynthesis occurs mainly in the mitochondria, but there also exists an alternative synthesis route for CDP-diacylglycerol that takes place in the endoplasmic reticulum. This second route may supplement this pathway. All membrane-localized enzymes are coloured dark green in the image. First, dihydroxyacetone phosphate (or glycerone phosphate) from glycolysis is used by the cytosolic enzyme glycerol-3-phosphate dehydrogenase [NAD(+)] to synthesize sn-glycerol 3-phosphate. Second, the mitochondrial outer membrane enzyme glycerol-3-phosphate acyltransferase esterifies an acyl-group to the sn-1 position of sn-glycerol 3-phosphate to form 1-acyl-sn-glycerol 3-phosphate (lysophosphatidic acid or LPA). Third, the enzyme 1-acyl-sn-glycerol-3-phosphate acyltransferase converts LPA into phosphatidic acid (PA or 1,2-diacyl-sn-glycerol 3-phosphate) by esterifying an acyl-group to the sn-2 position of the glycerol backbone. PA is then transferred to the inner mitochondrial membrane to continue cardiolipin synthesis. Fourth, magnesium-dependent phosphatidate cytidylyltransferase catalyzes the conversion of PA into CDP-diacylglycerol. Fifth, CDP-diacylglycerol--glycerol-3-phosphate 3-phosphatidyltransferase synthesizes phosphatidylglycerophosphate (PGP). Sixth, phosphatidylglycerophosphatase and protein-tyrosine phosphatase dephosphorylates PGP to form phosphatidylglycerol (PG). Last, cardiolipin synthase catalyzes the synthesis of cardiolipin by transferring a phosphatidyl group from a second CDP-diacylglycerol to PG. It requires a divalent metal cation cofactor.

Reactions
1. NADH + Dihydroxyacetone phosphate + Hydrogen Ion => NAD + Glycerol 3-phosphate; catalyst: Glycerol-3-phosphate dehydrogenase [NAD(+)], cytoplasmic (Gpd1)
2. Palmitoleyl-CoA + Glycerol 3-phosphate => Coenzyme A + LPA(16:1(9Z)/0:0); catalyst: Glycerol-3-phosphate acyltransferase 1, mitochondrial (Gpam)
3. LPA(16:1(9Z)/0:0) + Palmitoleyl-CoA => Coenzyme A + PA(16:1(9Z)/16:1(9Z)); catalyst: 1-acyl-sn-glycerol-3-phosphate acyltransferase epsilon (Agpat5)
4. Transport: PA(16:1(9Z)/16:1(9Z)) [Mitochondrial Outer Membrane] => PA(16:1(9Z)/16:1(9Z)) [Mitochondrial Inner Membrane]
5. Cytidine triphosphate + PA(16:1(9Z)/16:1(9Z)) => CDP-DG(16:1(9Z)/16:1(9Z)) + Pyrophosphate; catalyst: Phosphatidate cytidylyltransferase 2 (Cds2); EC 2.7.7.41
6. CDP-DG(16:1(9Z)/16:1(9Z)) + Glycerol 3-phosphate => Cytidine monophosphate + PGP(16:1(9Z)/16:1(9Z)); catalyst: CDP-diacylglycerol--glycerol-3-phosphate 3-phosphatidyltransferase, mitochondrial (Pgs1); EC 2.7.8.5
7. PGP(16:1(9Z)/16:1(9Z)) + Water => PG(16:1(9Z)/16:1(9Z)) + Phosphate; catalyst: Phosphatidylglycerophosphatase and protein-tyrosine phosphatase 1 (Ptpmt1)
8. CDP-DG(18:1(11Z)/16:0) + PG(16:1(9Z)/16:1(9Z)) => Cytidine monophosphate + CL(16:1(9Z)/16:1(9Z)/18:1(11Z)/16:0); catalyst: Cardiolipin synthase (CMP-forming) (Crls1)

Linked pathways
Glycolysis via Dihydroxyacetone phosphate

Proteins
Glycerol-3-phosphate acyltransferase 1, mitochondrial (Gpam, Q61586); Phosphatidylglycerophosphatase and protein-tyrosine phosphatase 1 (Ptpmt1, Q66GT5); CDP-diacylglycerol--glycerol-3-phosphate 3-phosphatidyltransferase, mitochondrial (Pgs1, Q8BHF7); Phosphatidate cytidylyltransferase 2 (Cds2, Q99L43); 1-acyl-sn-glycerol-3-phosphate acyltransferase epsilon (Agpat5, Q9D1E8); Cardiolipin synthase (CMP-forming) (Crls1, Q80ZM8); Glycerol-3-phosphate dehydrogenase [NAD(+)], cytoplasmic (Gpd1, P13707)

Metabolites
CDP-DG(16:1(9Z)/16:1(9Z)); CDP-DG(18:1(11Z)/16:0); CL(16:1(9Z)/16:1(9Z)/18:1(11Z)/16:0); Coenzyme A; Cytidine monophosphate; Cytidine triphosphate; Dihydroxyacetone phosphate; Glycerol 3-phosphate; Hydrogen Ion; LPA(16:1(9Z)/0:0); NAD; NADH; PA(16:1(9Z)/16:1(9Z)); PG(16:1(9Z)/16:1(9Z)); PGP(16:1(9Z)/16:1(9Z)); Palmitoleyl-CoA; Phosphate; Pyrophosphate; Water

References
PMID 22409430